Pathway: Metabolic pathways - Crystallibacter crystallopoietes (part 1 of 8)
KEGG pathway acry01100
Organism: Crystallibacter crystallopoietes (Prokaryotes > Bacteria > Actinomycetota > Crystallibacter)
Projected from a reference pathway through KEGG orthologs, so not all of it need apply to this organism.
Class: Pathway map

## Tetrahydrofolate biosynthesis, GTP => THF (module M00126, complete in this genome)
1) GTP <=> Formamidopyrimidine nucleoside triphosphate. GTP + H2O <=> Formamidopyrimidine nucleoside triphosphate (R00428, EC 3.5.4.16). Catalysed by GTP cyclohydrolase IA: AC20117_07770.
2) Formamidopyrimidine nucleoside triphosphate <=> 2,5-Diaminopyrimidine nucleoside triphosphate. Formamidopyrimidine nucleoside triphosphate + H2O <=> 2,5-Diaminopyrimidine nucleoside triphosphate + Formate (R05046, EC 3.5.4.16). Catalysed by GTP cyclohydrolase IA: AC20117_07770.
3) 2,5-Diaminopyrimidine nucleoside triphosphate <=> 2,5-Diamino-6-(5'-triphosphoryl-3',4'-trihydroxy-2'-oxopentyl)-amino-4-oxopyrimidine (R05048, EC 3.5.4.16). Catalysed by GTP cyclohydrolase IA: AC20117_07770.
4) 2,5-Diamino-6-(5'-triphosphoryl-3',4'-trihydroxy-2'-oxopentyl)-amino-4-oxopyrimidine <=> 7,8-Dihydroneopterin 3'-triphosphate. 7,8-Dihydroneopterin 3'-triphosphate + H2O <=> 2,5-Diamino-6-(5'-triphosphoryl-3',4'-trihydroxy-2'-oxopentyl)-amino-4-oxopyrimidine (R04639, EC 3.5.4.16). Catalysed by GTP cyclohydrolase IA: AC20117_07770.
5) 7,8-Dihydroneopterin 3'-triphosphate <=> Dihydroneopterin phosphate. Reaction R04638. No gene is listed for this step.
6) Dihydroneopterin phosphate <=> 7,8-Dihydroneopterin. Reaction R04621. No gene is listed for this step.
Alternative to steps 5-6: 7,8-Dihydroneopterin 3'-triphosphate <=> 7,8-Dihydroneopterin. 7,8-Dihydroneopterin 3'-triphosphate + 3 H2O <=> 7,8-Dihydroneopterin + 3 Orthophosphate (R04620, EC 3.1.3.1). Catalysed by alkaline phosphatase D: AC20117_06225.
7) 7,8-Dihydroneopterin <=> 6-(Hydroxymethyl)-7,8-dihydropterin. 7,8-Dihydroneopterin <=> Glycolaldehyde + 6-(Hydroxymethyl)-7,8-dihydropterin (R03504, EC 4.1.2.25). Catalysed by 7,8-dihydroneopterin aldolase/epimerase/oxygenase: AC20117_07780.
8) 6-(Hydroxymethyl)-7,8-dihydropterin <=> 6-Hydroxymethyl-7,8-dihydropterin diphosphate. ATP + 6-(Hydroxymethyl)-7,8-dihydropterin <=> AMP + 6-Hydroxymethyl-7,8-dihydropterin diphosphate (R03503, EC 2.7.6.3). Catalysed by 2-amino-4-hydroxy-6-hydroxymethyldihydropteridine diphosphokinase: AC20117_07785.
9) From the product of step 7: 6-(Hydroxymethyl)-7,8-dihydropterin <=> Dihydropteroate. 6-(Hydroxymethyl)-7,8-dihydropterin + 4-Aminobenzoate <=> Dihydropteroate + H2O (R03066, EC 2.5.1.15). Catalysed by dihydropteroate synthase: AC20117_00360, AC20117_07775.
10) From the product of step 8: 6-Hydroxymethyl-7,8-dihydropterin diphosphate <=> Dihydropteroate. 6-Hydroxymethyl-7,8-dihydropterin diphosphate + 4-Aminobenzoate <=> Diphosphate + Dihydropteroate (R03067, EC 2.5.1.15). Catalysed by dihydropteroate synthase: AC20117_00360, AC20117_07775.
11) Dihydropteroate <=> Dihydrofolate. ATP + Dihydropteroate + L-Glutamate <=> ADP + Orthophosphate + Dihydrofolate (R02237, EC 6.3.2.12, 6.3.2.17). Catalysed by dihydrofolate synthase / folylpolyglutamate synthase: AC20117_19585.
12) Dihydrofolate <=> Tetrahydrofolate. Tetrahydrofolate + NAD+ <=> Dihydrofolate + NADH + H+ (R00936, EC 1.5.1.3). Catalysed by dihydrofolate reductase: AC20117_01815. Alternatively: Tetrahydrofolate + NADP+ <=> Dihydrofolate + NADPH + H+ (R00939, EC 1.5.1.3). Catalysed by dihydrofolate reductase: AC20117_01815.

## Pentose phosphate pathway (Pentose phosphate cycle) (module M00004, complete in this genome)
1) beta-D-Glucose 6-phosphate <=> D-Glucono-1,5-lactone 6-phosphate. beta-D-Glucose 6-phosphate + NADP+ <=> D-Glucono-1,5-lactone 6-phosphate + NADPH + H+ (R02736, EC 1.1.1.363, 1.1.1.49). Catalysed by glucose-6-phosphate 1-dehydrogenase: AC20117_18235, AC20117_20105. Alternatively: beta-D-Glucose 6-phosphate + NAD+ <=> D-Glucono-1,5-lactone 6-phosphate + NADH + H+ (R10907, EC 1.1.1.363). Catalysed by glucose-6-phosphate 1-dehydrogenase: AC20117_18235, AC20117_20105.
2) D-Glucono-1,5-lactone 6-phosphate <=> 6-Phospho-D-gluconate. D-Glucono-1,5-lactone 6-phosphate + H2O <=> 6-Phospho-D-gluconate (R02035, EC 3.1.1.31). Catalysed by 6-phosphogluconolactonase: AC20117_18225.
3) 6-Phospho-D-gluconate <=> D-Ribulose 5-phosphate. 6-Phospho-D-gluconate + NADP+ <=> D-Ribulose 5-phosphate + CO2 + NADPH + H+ (R01528, EC 1.1.1.44). Catalysed by 6-phosphogluconate dehydrogenase: AC20117_07365, AC20117_19945. Alternatively: 6-Phospho-D-gluconate + NAD+ <=> D-Ribulose 5-phosphate + CO2 + NADH + H+ (R10221, EC 1.1.1.343). Catalysed by 6-phosphogluconate dehydrogenase: AC20117_07365, AC20117_19945.
4) D-Ribulose 5-phosphate <=> D-Xylulose 5-phosphate (R01529, EC 5.1.3.1). Catalysed by ribulose-phosphate 3-epimerase: AC20117_17830.
5) From the product of step 3: D-Ribulose 5-phosphate <=> D-Ribose 5-phosphate. D-Ribose 5-phosphate <=> D-Ribulose 5-phosphate (R01056, EC 5.3.1.6). Catalysed by ribose 5-phosphate isomerase B: AC20117_09270, AC20117_19655.
6) D-Ribose 5-phosphate + D-Xylulose 5-phosphate <=> Sedoheptulose 7-phosphate + D-Glyceraldehyde 3-phosphate. Sedoheptulose 7-phosphate + D-Glyceraldehyde 3-phosphate <=> D-Ribose 5-phosphate + D-Xylulose 5-phosphate (R01641, EC 2.2.1.1). Catalysed by transketolase: AC20117_09295, AC20117_09300, AC20117_18250.
7) Sedoheptulose 7-phosphate + D-Glyceraldehyde 3-phosphate <=> D-Erythrose 4-phosphate + D-Fructose 6-phosphate (R08575, EC 2.2.1.2). Catalysed by transaldolase: AC20117_18245.
8) D-Erythrose 4-phosphate + D-Xylulose 5-phosphate <=> D-Fructose 6-phosphate + D-Glyceraldehyde 3-phosphate. D-Fructose 6-phosphate + D-Glyceraldehyde 3-phosphate <=> D-Erythrose 4-phosphate + D-Xylulose 5-phosphate (R01067, EC 2.2.1.1). Catalysed by transketolase: AC20117_09295, AC20117_09300, AC20117_18250.
9) D-Fructose 6-phosphate <=> alpha-D-Glucose 6-phosphate. alpha-D-Glucose 6-phosphate <=> D-Fructose 6-phosphate (R13199, EC 5.3.1.9). Catalysed by glucose-6-phosphate isomerase: AC20117_18240.
10) alpha-D-Glucose 6-phosphate <=> beta-D-Glucose 6-phosphate (R02739, EC 5.3.1.9). Catalysed by glucose-6-phosphate isomerase: AC20117_18240.

## Citrate cycle (TCA cycle, Krebs cycle) (module M00009, complete in this genome)
1) Acetyl-CoA + Oxaloacetate <=> Citrate. Citrate + CoA <=> Acetyl-CoA + H2O + Oxaloacetate (R00351, EC 2.3.3.1, 2.3.3.5). Catalysed by citrate synthase: AC20117_00725; 2-methylcitrate synthase: AC20117_17080.
2) Citrate <=> Isocitrate. Citrate <=> cis-Aconitate + H2O (R01325, EC 4.2.1.3). Catalysed by aconitate hydratase: AC20117_11370, AC20117_17640. Then: Isocitrate <=> cis-Aconitate + H2O (R01900, EC 4.2.1.3). Catalysed by aconitate hydratase: AC20117_11370, AC20117_17640. Alternatively: Citrate <=> Isocitrate (R01324, EC 4.2.1.3). Catalysed by aconitate hydratase: AC20117_11370, AC20117_17640.
3) Isocitrate <=> 2-Oxoglutarate. Isocitrate + NADP+ <=> Oxalosuccinate + NADPH + H+ (R01899, EC 1.1.1.42). Catalysed by isocitrate dehydrogenase: AC20117_13475. Then: Oxalosuccinate <=> 2-Oxoglutarate + CO2 (R00268, EC 1.1.1.42). Catalysed by isocitrate dehydrogenase: AC20117_13475. Alternatively: Isocitrate + NADP+ <=> 2-Oxoglutarate + CO2 + NADPH + H+ (R00267, EC 1.1.1.42). Catalysed by isocitrate dehydrogenase: AC20117_13475.
4) 2-Oxoglutarate + Enzyme N6-(lipoyl)lysine => [Dihydrolipoyllysine-residue succinyltransferase] S-succinyldihydrolipoyllysine. 2-Oxoglutarate + Thiamin diphosphate <=> 3-Carboxy-1-hydroxypropyl-ThPP + CO2 (R00621, EC 1.2.4.2). Catalysed by multifunctional 2-oxoglutarate metabolism enzyme: kgd (AC20117_21855). Then: 3-Carboxy-1-hydroxypropyl-ThPP + Enzyme N6-(lipoyl)lysine <=> [Dihydrolipoyllysine-residue succinyltransferase] S-succinyldihydrolipoyllysine + Thiamin diphosphate (R03316, EC 1.2.4.2). Catalysed by multifunctional 2-oxoglutarate metabolism enzyme: kgd. Alternatively: 2-Oxoglutarate + Enzyme N6-(lipoyl)lysine <=> [Dihydrolipoyllysine-residue succinyltransferase] S-succinyldihydrolipoyllysine + CO2 (R01700, EC 1.2.4.2). Catalysed by multifunctional 2-oxoglutarate metabolism enzyme: kgd.
5) [Dihydrolipoyllysine-residue succinyltransferase] S-succinyldihydrolipoyllysine => Succinyl-CoA + Enzyme N6-(dihydrolipoyl)lysine. Succinyl-CoA + Enzyme N6-(dihydrolipoyl)lysine <=> CoA + [Dihydrolipoyllysine-residue succinyltransferase] S-succinyldihydrolipoyllysine (R02570, EC 2.3.1.61). Catalysed by multifunctional 2-oxoglutarate metabolism enzyme: kgd.
6) Enzyme N6-(dihydrolipoyl)lysine <=> Enzyme N6-(lipoyl)lysine. Enzyme N6-(dihydrolipoyl)lysine + NAD+ <=> Enzyme N6-(lipoyl)lysine + NADH + H+ (R07618, EC 1.8.1.4). Catalysed by dihydrolipoyl dehydrogenase: AC20117_17485.
7) Succinyl-CoA <=> Succinate. ATP + Succinate + CoA <=> ADP + Orthophosphate + Succinyl-CoA (R00405, EC 6.2.1.5). Catalysed by succinyl-CoA synthetase alpha subunit: AC20117_10890; succinyl-CoA synthetase beta subunit: AC20117_10885.
8) Succinate <=> Fumarate. Quinone + Succinate <=> Hydroquinone + Fumarate (R02164, EC 1.3.5.1). Catalysed by succinate dehydrogenase flavoprotein subunit: AC20117_05860, AC20117_13695; succinate dehydrogenase iron-sulfur subunit: AC20117_13690; succinate dehydrogenase cytochrome b subunit: AC20117_13705; succinate dehydrogenase membrane anchor subunit: AC20117_13700.
9) Fumarate <=> (S)-Malate. (S)-Malate <=> Fumarate + H2O (R01082, EC 4.2.1.2). Catalysed by fumarate hydratase, class II: aspA (AC20117_13960).
10) (S)-Malate <=> Oxaloacetate. (S)-Malate + Quinone <=> Oxaloacetate + Hydroquinone (R00361, EC 1.1.5.4). Catalysed by malate dehydrogenase (quinone): AC20117_21325.

## Valine/isoleucine biosynthesis, pyruvate => valine / 2-oxobutanoate => isoleucine (module M00019, complete in this genome)
1) Pyruvate <=> (S)-2-Acetolactate. (S)-2-Acetolactate + CO2 <=> 2 Pyruvate (R00226, EC 2.2.1.6). Catalysed by acetolactate synthase I/II/III large subunit: AC20117_09360, AC20117_11055, AC20117_12100, AC20117_12730, AC20117_20415; acetolactate synthase I/III small subunit: AC20117_20410.
2) (S)-2-Acetolactate <=> 3-Hydroxy-3-methyl-2-oxobutanoic acid (R05071, EC 1.1.1.86). Catalysed by ketol-acid reductoisomerase: AC20117_20405.
3) 3-Hydroxy-3-methyl-2-oxobutanoic acid => (R)-2,3-Dihydroxy-3-methylbutanoate. (R)-2,3-Dihydroxy-3-methylbutanoate + NADP+ <=> 3-Hydroxy-3-methyl-2-oxobutanoic acid + NADPH + H+ (R04440, EC 1.1.1.86). Catalysed by ketol-acid reductoisomerase: AC20117_20405.
Alternative to steps 2-3: (S)-2-Acetolactate => (R)-2,3-Dihydroxy-3-methylbutanoate. (R)-2,3-Dihydroxy-3-methylbutanoate + NADP+ <=> (S)-2-Acetolactate + NADPH + H+ (R04439, EC 1.1.1.86). Catalysed by ketol-acid reductoisomerase: AC20117_20405.
4) (R)-2,3-Dihydroxy-3-methylbutanoate <=> 3-Methyl-2-oxobutanoic acid. (R)-2,3-Dihydroxy-3-methylbutanoate <=> 3-Methyl-2-oxobutanoic acid + H2O (R04441, EC 4.2.1.9). Catalysed by dihydroxy-acid dehydratase: AC20117_20420.
5) 3-Methyl-2-oxobutanoic acid <=> L-Valine. L-Valine + 2-Oxoglutarate <=> 3-Methyl-2-oxobutanoic acid + L-Glutamate (R01214, EC 2.6.1.42). Catalysed by branched-chain amino acid aminotransferase: AC20117_06805, AC20117_20345.
6) New starting compound: 2-Oxobutanoate <=> (S)-2-Aceto-2-hydroxybutanoate. Pyruvate + 2-Oxobutanoate <=> (S)-2-Aceto-2-hydroxybutanoate + CO2 (R08648, EC 2.2.1.6). Catalysed by acetolactate synthase I/II/III large subunit: AC20117_09360, AC20117_11055, AC20117_12100, AC20117_12730, AC20117_20415; acetolactate synthase I/III small subunit: AC20117_20410.
7) (S)-2-Aceto-2-hydroxybutanoate <=> (R)-3-Hydroxy-3-methyl-2-oxopentanoate (R05069, EC 1.1.1.86). Catalysed by ketol-acid reductoisomerase: AC20117_20405.
8) (R)-3-Hydroxy-3-methyl-2-oxopentanoate => (R)-2,3-Dihydroxy-3-methylpentanoate. (R)-2,3-Dihydroxy-3-methylpentanoate + NADP+ <=> (R)-3-Hydroxy-3-methyl-2-oxopentanoate + NADPH + H+ (R05068, EC 1.1.1.86). Catalysed by ketol-acid reductoisomerase: AC20117_20405.
9) (R)-2,3-Dihydroxy-3-methylpentanoate <=> (S)-3-Methyl-2-oxopentanoic acid. (R)-2,3-Dihydroxy-3-methylpentanoate <=> (S)-3-Methyl-2-oxopentanoic acid + H2O (R05070, EC 4.2.1.9). Catalysed by dihydroxy-acid dehydratase: AC20117_20420.
10) (S)-3-Methyl-2-oxopentanoic acid <=> L-Isoleucine. L-Isoleucine + 2-Oxoglutarate <=> (S)-3-Methyl-2-oxopentanoic acid + L-Glutamate (R02199, EC 2.6.1.42). Catalysed by branched-chain amino acid aminotransferase: AC20117_06805, AC20117_20345.

## De novo purine biosynthesis, PRPP + glutamine => IMP (module M00048, complete in this genome)
1) 5-Phospho-alpha-D-ribose 1-diphosphate + L-Glutamine <=> 5-Phosphoribosylamine. 5-Phosphoribosylamine + Diphosphate + L-Glutamate <=> L-Glutamine + 5-Phospho-alpha-D-ribose 1-diphosphate + H2O (R01072, EC 2.4.2.14). Catalysed by amidophosphoribosyltransferase: AC20117_02770.
2) 5-Phosphoribosylamine <=> 5'-Phosphoribosylglycinamide. ATP + 5-Phosphoribosylamine + Glycine <=> ADP + Orthophosphate + 5'-Phosphoribosylglycinamide (R04144, EC 6.3.4.13). Catalysed by phosphoribosylamine---glycine ligase: AC20117_02750.
3) 5'-Phosphoribosylglycinamide <=> 5'-Phosphoribosyl-N-formylglycinamide. 10-Formyltetrahydrofolate + 5'-Phosphoribosylglycinamide <=> Tetrahydrofolate + 5'-Phosphoribosyl-N-formylglycinamide (R04325, EC 2.1.2.2). Catalysed by phosphoribosylglycinamide formyltransferase 1: AC20117_13445.
4) 5'-Phosphoribosyl-N-formylglycinamide <=> 2-(Formamido)-N1-(5'-phosphoribosyl)acetamidine. ATP + 5'-Phosphoribosyl-N-formylglycinamide + L-Glutamine + H2O <=> ADP + Orthophosphate + 2-(Formamido)-N1-(5'-phosphoribosyl)acetamidine + L-Glutamate (R04463, EC 6.3.5.3). Catalysed by phosphoribosylformylglycinamidine synthase subunit PurS: AC20117_08470; phosphoribosylformylglycinamidine synthase subunit PurQ / glutaminase: AC20117_08465; phosphoribosylformylglycinamidine synthase subunit PurL: AC20117_08460.
5) 2-(Formamido)-N1-(5'-phosphoribosyl)acetamidine <=> Aminoimidazole ribotide. ATP + 2-(Formamido)-N1-(5'-phosphoribosyl)acetamidine <=> ADP + Orthophosphate + Aminoimidazole ribotide (R04208, EC 6.3.3.1). Catalysed by phosphoribosylformylglycinamidine cyclo-ligase: AC20117_02775.
6) Aminoimidazole ribotide <=> 5-Carboxyamino-1-(5-phospho-D-ribosyl)imidazole. ATP + Aminoimidazole ribotide + HCO3- <=> ADP + Orthophosphate + 5-Carboxyamino-1-(5-phospho-D-ribosyl)imidazole (R07404, EC 6.3.4.18). Catalysed by 5-(carboxyamino)imidazole ribonucleotide synthase: AC20117_14000.
7) 5-Carboxyamino-1-(5-phospho-D-ribosyl)imidazole <=> 1-(5-Phospho-D-ribosyl)-5-amino-4-imidazolecarboxylate (R07405, EC 5.4.99.18). Catalysed by 5-(carboxyamino)imidazole ribonucleotide mutase: AC20117_13995.
8) 1-(5-Phospho-D-ribosyl)-5-amino-4-imidazolecarboxylate <=> 1-(5'-Phosphoribosyl)-5-amino-4-(N-succinocarboxamide)-imidazole. ATP + 1-(5-Phospho-D-ribosyl)-5-amino-4-imidazolecarboxylate + L-Aspartate <=> ADP + Orthophosphate + 1-(5'-Phosphoribosyl)-5-amino-4-(N-succinocarboxamide)-imidazole (R04591, EC 6.3.2.6). Catalysed by phosphoribosylaminoimidazole-succinocarboxamide synthase: AC20117_02745.
9) 1-(5'-Phosphoribosyl)-5-amino-4-(N-succinocarboxamide)-imidazole <=> 1-(5'-Phosphoribosyl)-5-amino-4-imidazolecarboxamide. 1-(5'-Phosphoribosyl)-5-amino-4-(N-succinocarboxamide)-imidazole <=> Fumarate + 1-(5'-Phosphoribosyl)-5-amino-4-imidazolecarboxamide (R04559, EC 4.3.2.2). Catalysed by adenylosuccinate lyase: AC20117_05370.
10) 1-(5'-Phosphoribosyl)-5-amino-4-imidazolecarboxamide <=> 1-(5'-Phosphoribosyl)-5-formamido-4-imidazolecarboxamide. 10-Formyltetrahydrofolate + 1-(5'-Phosphoribosyl)-5-amino-4-imidazolecarboxamide <=> Tetrahydrofolate + 1-(5'-Phosphoribosyl)-5-formamido-4-imidazolecarboxamide (R04560, EC 2.1.2.3). Catalysed by phosphoribosylaminoimidazolecarboxamide formyltransferase / IMP cyclohydrolase: AC20117_13465.
11) 1-(5'-Phosphoribosyl)-5-formamido-4-imidazolecarboxamide <=> IMP. IMP + H2O <=> 1-(5'-Phosphoribosyl)-5-formamido-4-imidazolecarboxamide (R01127, EC 3.5.4.10). Catalysed by phosphoribosylaminoimidazolecarboxamide formyltransferase / IMP cyclohydrolase: AC20117_13465.

## Glycolysis (Embden-Meyerhof pathway), glucose => pyruvate (module M00001, complete in this genome)
1) alpha-D-Glucose <=> alpha-D-Glucose 6-phosphate. ATP + alpha-D-Glucose <=> ADP + alpha-D-Glucose 6-phosphate (R01786, EC 2.7.1.2). Catalysed by glucokinase: AC20117_15470. Alternatively: Polyphosphate + alpha-D-Glucose <=> Polyphosphate + alpha-D-Glucose 6-phosphate (R02189, EC 2.7.1.63). Catalysed by polyphosphate glucokinase: AC20117_17390.
2) alpha-D-Glucose 6-phosphate <=> D-Fructose 6-phosphate. Reaction R13199 (AC20117_18240), as in step 9 of module M00004.
3) D-Fructose 6-phosphate <=> D-Fructose 1,6-bisphosphate. ATP + D-Fructose 6-phosphate <=> ADP + D-Fructose 1,6-bisphosphate (R00756, EC 2.7.1.11). Catalysed by ATP-dependent phosphofructokinase / diphosphate-dependent phosphofructokinase: AC20117_01760.
4) D-Fructose 1,6-bisphosphate <=> Glycerone phosphate + D-Glyceraldehyde 3-phosphate (R01068, EC 4.1.2.13). Catalysed by fructose-bisphosphate aldolase, class II: AC20117_08295.
5) Glycerone phosphate <=> D-Glyceraldehyde 3-phosphate. D-Glyceraldehyde 3-phosphate <=> Glycerone phosphate (R01015, EC 5.3.1.1). Catalysed by triosephosphate isomerase (TIM): AC20117_18210.
6) D-Glyceraldehyde 3-phosphate <=> 3-Phospho-D-glyceroyl phosphate. D-Glyceraldehyde 3-phosphate + Orthophosphate + NAD+ <=> 3-Phospho-D-glyceroyl phosphate + NADH + H+ (R01061, EC 1.2.1.12). Catalysed by glyceraldehyde 3-phosphate dehydrogenase (phosphorylating): AC20117_04110, AC20117_18200, AC20117_19890.
7) 3-Phospho-D-glyceroyl phosphate <=> 3-Phospho-D-glycerate. ATP + 3-Phospho-D-glycerate <=> ADP + 3-Phospho-D-glyceroyl phosphate (R01512, EC 2.7.2.3). Catalysed by phosphoglycerate kinase: AC20117_18205.
8) 3-Phospho-D-glycerate <=> 2-Phospho-D-glycerate. 2-Phospho-D-glycerate <=> 3-Phospho-D-glycerate (R01518, EC 5.4.2.11). Catalysed by 2,3-bisphosphoglycerate-dependent phosphoglycerate mutase: AC20117_10305.
9) 2-Phospho-D-glycerate <=> Phosphoenolpyruvate. 2-Phospho-D-glycerate <=> Phosphoenolpyruvate + H2O (R00658, EC 4.2.1.11). Catalysed by enolase 1/2/3: AC20117_13765.
10) Phosphoenolpyruvate <=> Pyruvate. ATP + Pyruvate <=> ADP + Phosphoenolpyruvate (R00200, EC 2.7.1.40). Catalysed by pyruvate kinase: AC20117_05970, AC20117_17935.

## Histidine biosynthesis, PRPP => histidine (module M00026, complete in this genome)
1) 5-Phospho-alpha-D-ribose 1-diphosphate <=> 1-(5-Phospho-D-ribosyl)-ATP. 1-(5-Phospho-D-ribosyl)-ATP + Diphosphate <=> ATP + 5-Phospho-alpha-D-ribose 1-diphosphate (R01071, EC 2.4.2.17). Catalysed by ATP phosphoribosyltransferase: AC20117_17870.
2) 1-(5-Phospho-D-ribosyl)-ATP <=> Phosphoribosyl-AMP. 1-(5-Phospho-D-ribosyl)-ATP + H2O <=> Phosphoribosyl-AMP + Diphosphate (R04035, EC 3.6.1.31). Catalysed by phosphoribosyl-ATP pyrophosphohydrolase: AC20117_17865.
3) Phosphoribosyl-AMP <=> 5-(5-Phospho-D-ribosylaminoformimino)-1-(5-phosphoribosyl)-imidazole-4-carboxamide. Phosphoribosyl-AMP + H2O <=> 5-(5-Phospho-D-ribosylaminoformimino)-1-(5-phosphoribosyl)-imidazole-4-carboxamide (R04037, EC 3.5.4.19). Catalysed by phosphoribosyl-AMP cyclohydrolase: AC20117_17885.
4) 5-(5-Phospho-D-ribosylaminoformimino)-1-(5-phosphoribosyl)-imidazole-4-carboxamide <=> N-(5'-Phospho-D-1'-ribulosylformimino)-5-amino-1-(5''-phospho-D-ribosyl)-4-imidazolecarboxamide (R04640, EC 5.3.1.16). Catalysed by phosphoribosyl isomerase A: AC20117_16855.
5) N-(5'-Phospho-D-1'-ribulosylformimino)-5-amino-1-(5''-phospho-D-ribosyl)-4-imidazolecarboxamide <=> D-erythro-1-(Imidazol-4-yl)glycerol 3-phosphate. N-(5'-Phospho-D-1'-ribulosylformimino)-5-amino-1-(5''-phospho-D-ribosyl)-4-imidazolecarboxamide + L-Glutamine <=> D-erythro-1-(Imidazol-4-yl)glycerol 3-phosphate + 1-(5'-Phosphoribosyl)-5-amino-4-imidazolecarboxamide + L-Glutamate (R04558, EC 4.3.2.10). Catalysed by imidazole glycerol-phosphate synthase subunit HisF: AC20117_17875; imidazole glycerol-phosphate synthase subunit HisH: AC20117_16850.
6) D-erythro-1-(Imidazol-4-yl)glycerol 3-phosphate <=> 3-(Imidazol-4-yl)-2-oxopropyl phosphate. D-erythro-1-(Imidazol-4-yl)glycerol 3-phosphate <=> 3-(Imidazol-4-yl)-2-oxopropyl phosphate + H2O (R03457, EC 4.2.1.19). Catalysed by imidazoleglycerol-phosphate dehydratase: AC20117_16845.
7) 3-(Imidazol-4-yl)-2-oxopropyl phosphate <=> L-Histidinol phosphate. L-Histidinol phosphate + 2-Oxoglutarate <=> 3-(Imidazol-4-yl)-2-oxopropyl phosphate + L-Glutamate (R03243, EC 2.6.1.9). Catalysed by histidinol-phosphate aminotransferase: AC20117_05335, AC20117_16840.
8) L-Histidinol phosphate <=> L-Histidinol. L-Histidinol phosphate + H2O <=> L-Histidinol + Orthophosphate (R03013, EC 3.1.3.15). Catalysed by histidinol-phosphatase: AC20117_00015, AC20117_21890.
9) L-Histidinol <=> L-Histidinal. L-Histidinol + NAD+ <=> L-Histidinal + NADH + H+ (R03012, EC 1.1.1.23). Catalysed by histidinol dehydrogenase: AC20117_17380.
10) L-Histidinal <=> L-Histidine. L-Histidinal + H2O + NAD+ <=> L-Histidine + NADH + H+ (R01163, EC 1.1.1.23). Catalysed by histidinol dehydrogenase: AC20117_17380.

## Lysine biosynthesis, succinyl-DAP pathway, aspartate => lysine (module M00016, complete in this genome)
1) L-Aspartate <=> 4-Phospho-L-aspartate. ATP + L-Aspartate <=> ADP + 4-Phospho-L-aspartate (R00480, EC 2.7.2.4). Catalysed by aspartate kinase: AC20117_07025, AC20117_08505, AC20117_20620.
2) 4-Phospho-L-aspartate <=> L-Aspartate 4-semialdehyde. L-Aspartate 4-semialdehyde + Orthophosphate + NADP+ <=> 4-Phospho-L-aspartate + NADPH + H+ (R02291, EC 1.2.1.11). Catalysed by aspartate-semialdehyde dehydrogenase: AC20117_01825.
3) L-Aspartate 4-semialdehyde <=> (2S,4S)-4-Hydroxy-2,3,4,5-tetrahydrodipicolinate. L-Aspartate 4-semialdehyde + Pyruvate <=> (2S,4S)-4-Hydroxy-2,3,4,5-tetrahydrodipicolinate + H2O (R10147, EC 4.3.3.7). Catalysed by 4-hydroxy-tetrahydrodipicolinate synthase: AC20117_12255, AC20117_16750, AC20117_18260.
4) (2S,4S)-4-Hydroxy-2,3,4,5-tetrahydrodipicolinate <=> 2,3,4,5-Tetrahydrodipicolinate. 2,3,4,5-Tetrahydrodipicolinate + NAD+ + H2O <=> (2S,4S)-4-Hydroxy-2,3,4,5-tetrahydrodipicolinate + NADH + H+ (R04198, EC 1.17.1.8). Catalysed by 4-hydroxy-tetrahydrodipicolinate reductase: AC20117_16735. Alternatively: 2,3,4,5-Tetrahydrodipicolinate + NADP+ + H2O <=> (2S,4S)-4-Hydroxy-2,3,4,5-tetrahydrodipicolinate + NADPH + H+ (R04199, EC 1.17.1.8). Catalysed by 4-hydroxy-tetrahydrodipicolinate reductase: AC20117_16735.
5) 2,3,4,5-Tetrahydrodipicolinate <=> N-Succinyl-2-L-amino-6-oxoheptanedioate. Succinyl-CoA + 2,3,4,5-Tetrahydrodipicolinate + H2O <=> CoA + N-Succinyl-2-L-amino-6-oxoheptanedioate (R04365, EC 2.3.1.117). Catalysed by 2,3,4,5-tetrahydropyridine-2,6-dicarboxylate N-succinyltransferase: AC20117_00705.
6) N-Succinyl-2-L-amino-6-oxoheptanedioate <=> N-Succinyl-LL-2,6-diaminoheptanedioate. N-Succinyl-LL-2,6-diaminoheptanedioate + 2-Oxoglutarate <=> N-Succinyl-2-L-amino-6-oxoheptanedioate + L-Glutamate (R04475, EC 2.6.1.17). Catalysed by acetylornithine/N-succinyldiaminopimelate aminotransferase: argD (AC20117_16965); N-succinyldiaminopimelate aminotransferase: AC20117_20215.
7) N-Succinyl-LL-2,6-diaminoheptanedioate <=> LL-2,6-Diaminoheptanedioate. N-Succinyl-LL-2,6-diaminoheptanedioate + H2O <=> Succinate + LL-2,6-Diaminoheptanedioate (R02734, EC 3.5.1.18). Catalysed by succinyl-diaminopimelate desuccinylase: AC20117_00700, AC20117_04255.
8) LL-2,6-Diaminoheptanedioate <=> meso-2,6-Diaminoheptanedioate (R02735, EC 5.1.1.7). Catalysed by diaminopimelate epimerase: AC20117_16810.
9) meso-2,6-Diaminoheptanedioate <=> L-Lysine. meso-2,6-Diaminoheptanedioate <=> L-Lysine + CO2 (R00451, EC 4.1.1.20). Catalysed by diaminopimelate decarboxylase: AC20117_21750.

## Gluconeogenesis, oxaloacetate => fructose-6P (module M00003, complete in this genome)
1) Oxaloacetate <=> Phosphoenolpyruvate. GTP + Oxaloacetate <=> GDP + Phosphoenolpyruvate + CO2 (R00431, EC 4.1.1.32). Catalysed by phosphoenolpyruvate carboxykinase (GTP): AC20117_10175. Alternatively: ITP + Oxaloacetate <=> IDP + Phosphoenolpyruvate + CO2 (R00726, EC 4.1.1.32). Catalysed by phosphoenolpyruvate carboxykinase (GTP): AC20117_10175.
2) Phosphoenolpyruvate <=> 2-Phospho-D-glycerate. Reaction R00658 (AC20117_13765), as in step 9 of module M00001.
3) 2-Phospho-D-glycerate <=> 3-Phospho-D-glycerate. Reaction R01518 (AC20117_10305), as in step 8 of module M00001.
4) 3-Phospho-D-glycerate <=> 3-Phospho-D-glyceroyl phosphate. Reaction R01512 (AC20117_18205), as in step 7 of module M00001.
5) 3-Phospho-D-glyceroyl phosphate <=> D-Glyceraldehyde 3-phosphate. Reaction R01061 (AC20117_04110, AC20117_18200, AC20117_19890), as in step 6 of module M00001.
6) D-Glyceraldehyde 3-phosphate <=> Glycerone phosphate. Reaction R01015 (AC20117_18210), as in step 5 of module M00001.
7) Glycerone phosphate + D-Glyceraldehyde 3-phosphate <=> D-Fructose 1,6-bisphosphate. Reaction R01068 (AC20117_08295), as in step 4 of module M00001.
8) D-Fructose 1,6-bisphosphate <=> D-Fructose 6-phosphate. D-Fructose 1,6-bisphosphate + H2O <=> D-Fructose 6-phosphate + Orthophosphate (R00762, EC 3.1.3.11). Catalysed by fructose-1,6-bisphosphatase II: AC20117_13975.

## C5 isoprenoid biosynthesis, non-mevalonate pathway (module M00096, complete in this genome)
1) D-Glyceraldehyde 3-phosphate + Pyruvate <=> 1-Deoxy-D-xylulose 5-phosphate. Pyruvate + D-Glyceraldehyde 3-phosphate <=> 1-Deoxy-D-xylulose 5-phosphate + CO2 (R05636, EC 2.2.1.7). Catalysed by 1-deoxy-D-xylulose-5-phosphate synthase: AC20117_17645.
2) 1-Deoxy-D-xylulose 5-phosphate <=> 2-C-Methyl-D-erythritol 4-phosphate. 2-C-Methyl-D-erythritol 4-phosphate + NADP+ <=> 1-Deoxy-D-xylulose 5-phosphate + NADPH + H+ (R05688, EC 1.1.1.267). Catalysed by 1-deoxy-D-xylulose-5-phosphate reductoisomerase: AC20117_16555.
3) 2-C-Methyl-D-erythritol 4-phosphate <=> 4-(Cytidine 5'-diphospho)-2-C-methyl-D-erythritol. 2-C-Methyl-D-erythritol 4-phosphate + CTP <=> 4-(Cytidine 5'-diphospho)-2-C-methyl-D-erythritol + Diphosphate (R05633, EC 2.7.7.60). Catalysed by 2-C-methyl-D-erythritol 4-phosphate cytidylyltransferase: AC20117_10345.
4) 4-(Cytidine 5'-diphospho)-2-C-methyl-D-erythritol <=> 2-Phospho-4-(cytidine 5'-diphospho)-2-C-methyl-D-erythritol. 4-(Cytidine 5'-diphospho)-2-C-methyl-D-erythritol + ATP <=> 2-Phospho-4-(cytidine 5'-diphospho)-2-C-methyl-D-erythritol + ADP (R05634, EC 2.7.1.148). Catalysed by 4-diphosphocytidyl-2-C-methyl-D-erythritol kinase: AC20117_14125.
5) 2-Phospho-4-(cytidine 5'-diphospho)-2-C-methyl-D-erythritol <=> 2-C-Methyl-D-erythritol 2,4-cyclodiphosphate. 2-Phospho-4-(cytidine 5'-diphospho)-2-C-methyl-D-erythritol <=> 2-C-Methyl-D-erythritol 2,4-cyclodiphosphate + CMP (R05637, EC 4.6.1.12). Catalysed by 2-C-methyl-D-erythritol 2,4-cyclodiphosphate synthase: AC20117_10350.
6) 2-C-Methyl-D-erythritol 2,4-cyclodiphosphate <=> 1-Hydroxy-2-methyl-2-butenyl 4-diphosphate. 2-C-Methyl-D-erythritol 2,4-cyclodiphosphate + 2 Reduced ferredoxin <=> 1-Hydroxy-2-methyl-2-butenyl 4-diphosphate + H2O + 2 Oxidized ferredoxin (R08689, EC 1.17.7.1). Catalysed by (E)-4-hydroxy-3-methylbut-2-enyl-diphosphate synthase: AC20117_16575. Alternatively: 1-Hydroxy-2-methyl-2-butenyl 4-diphosphate + H2O + Oxidized flavodoxin <=> 2-C-Methyl-D-erythritol 2,4-cyclodiphosphate + Reduced flavodoxin (R10859, EC 1.17.7.3). Catalysed by (E)-4-hydroxy-3-methylbut-2-enyl-diphosphate synthase: AC20117_16575.
7) 1-Hydroxy-2-methyl-2-butenyl 4-diphosphate <=> Isopentenyl diphosphate. 1-Hydroxy-2-methyl-2-butenyl 4-diphosphate + 2 Reduced ferredoxin + 2 H+ <=> Isopentenyl diphosphate + 2 Oxidized ferredoxin + H2O (R05884, EC 1.17.7.4). Catalysed by 4-hydroxy-3-methylbut-2-en-1-yl diphosphate reductase: AC20117_00830.
8) Isopentenyl diphosphate <=> Dimethylallyl diphosphate (R01123, EC 5.3.3.2). Catalysed by isopentenyl-diphosphate Delta-isomerase: AC20117_11805.

## Deoxyribonucleotide biosynthesis, ADP/GDP/CDP/UDP => dATP/dGTP/dCTP/dUTP (module M00053, complete in this genome)
1) ADP <=> dADP. dADP + Thioredoxin disulfide + H2O <=> Thioredoxin + ADP (R02017, EC 1.17.4.1). Catalysed by ribonucleoside-diphosphate reductase alpha chain: AC20117_19480; ribonucleoside-diphosphate reductase beta chain: AC20117_19475.
2) dADP <=> dATP. ATP + dADP <=> ADP + dATP (R01137, EC 2.7.4.6). Catalysed by nucleoside-diphosphate kinase: AC20117_19575.
3) New starting compound: GDP <=> dGDP. dGDP + Thioredoxin disulfide + H2O <=> GDP + Thioredoxin (R02019, EC 1.17.4.1). Catalysed by ribonucleoside-diphosphate reductase alpha chain: AC20117_19480; ribonucleoside-diphosphate reductase beta chain: AC20117_19475.
4) dGDP <=> dGTP. ATP + dGDP <=> ADP + dGTP (R01857, EC 2.7.4.6). Catalysed by nucleoside-diphosphate kinase: AC20117_19575.
5) New starting compound: CDP <=> dCDP. dCDP + Thioredoxin disulfide + H2O <=> Thioredoxin + CDP (R02024, EC 1.17.4.1). Catalysed by ribonucleoside-diphosphate reductase alpha chain: AC20117_19480; ribonucleoside-diphosphate reductase beta chain: AC20117_19475.
6) dCDP <=> dCTP. ATP + dCDP <=> ADP + dCTP (R02326, EC 2.7.4.6). Catalysed by nucleoside-diphosphate kinase: AC20117_19575.
7) New starting compound: UDP <=> dUDP. dUDP + Thioredoxin disulfide + H2O <=> Thioredoxin + UDP (R02018, EC 1.17.4.1). Catalysed by ribonucleoside-diphosphate reductase alpha chain: AC20117_19480; ribonucleoside-diphosphate reductase beta chain: AC20117_19475.
8) dUDP <=> dUTP. ATP + dUDP <=> ADP + dUTP (R02331, EC 2.7.4.6). Catalysed by nucleoside-diphosphate kinase: AC20117_19575.

## Benzoate degradation, benzoate => catechol / methylbenzoate => methylcatechol (module M00551, complete in this genome)
1) Benzoate <=> (1R,6S)-1,6-Dihydroxycyclohexa-2,4-diene-1-carboxylate. Benzoate + NADH + H+ + Oxygen <=> (1R,6S)-1,6-Dihydroxycyclohexa-2,4-diene-1-carboxylate + NAD+ (R05621, EC 1.14.12.10). Catalysed by benzoate/toluate 1,2-dioxygenase subunit alpha: AC20117_04375, AC20117_04970; benzoate/toluate 1,2-dioxygenase subunit beta: AC20117_04370, AC20117_04975; benzoate/toluate 1,2-dioxygenase reductase component: AC20117_04365, AC20117_04980.
2) (1R,6S)-1,6-Dihydroxycyclohexa-2,4-diene-1-carboxylate <=> Catechol. (1R,6S)-1,6-Dihydroxycyclohexa-2,4-diene-1-carboxylate + NAD+ <=> Catechol + NADH + CO2 + H+ (R00813, EC 1.3.1.25). Catalysed by dihydroxycyclohexadiene carboxylate dehydrogenase: benD (AC20117_04985).
